ecYeast9-basic (HanhanXioyoge/ECOMAP): Transport (part 10 of 32)
Organism: Saccharomyces cerevisiae S288C
4399 reactions and 664 genes.
The model file names no subsystems; reactions are grouped by the subsystem or pathway that their identifiers have in BiGG, VMH, KEGG or MetaCyc, so a group may be only a fragment of its pathway.

1093. IPS phospholipase C, EC 3.1.4.-
   H2O [endoplasmic reticulum] + inositol-P-ceramide B' (C24) [endoplasmic reticulum] + 5.25577 prot_pool [cytoplasm] -> 1D-myo-inositol 1-phosphate [endoplasmic reticulum] + ceramide-2' (C24) [endoplasmic reticulum] + 2 H+ [endoplasmic reticulum]
   Genes: ISC1 [YER019W]

1094. 1D-myo-inositol 1-phosphate transport
   1D-myo-inositol 1-phosphate [endoplasmic reticulum] -> 1D-myo-inositol 1-phosphate [cytoplasm]

1095. 1D-myo-inositol 1-phosphate transport (reversible)
   1D-myo-inositol 1-phosphate [cytoplasm] -> 1D-myo-inositol 1-phosphate [endoplasmic reticulum]

1096. IPC transport (reversible)
   inositol-P-ceramide B' (C24) [endoplasmic reticulum] -> inositol-P-ceramide B' (C24) [Golgi]

1097. IPC synthase (PI (1-16:1, 2-16:1) ceramide-2' (C24)), EC 2.-.-.-
   ceramide-2' (C24) [Golgi] + 1-phosphatidyl-1D-myo-inositol (1-16:1, 2-16:1) [Golgi membrane] + 31.271 prot_pool [cytoplasm] -> inositol-P-ceramide B' (C24) [Golgi] + diglyceride (1-16:1, 2-16:1) [Golgi membrane]
   Genes: KEI1 [YDR367W] and AUR1 [YKL004W]

1098. IPC synthase (PI (1-18:0, 2-16:1) ceramide-2' (C24)), EC 2.-.-.-
   ceramide-2' (C24) [Golgi] + 1-phosphatidyl-1D-myo-inositol (1-18:0, 2-16:1) [Golgi membrane] + 5.5125 prot_pool [cytoplasm] -> inositol-P-ceramide B' (C24) [Golgi] + diglyceride (1-18:0, 2-16:1) [Golgi membrane]
   Genes: KEI1 [YDR367W] and AUR1 [YKL004W]

1099. IPC synthase (PI (1-18:1, 2-16:1) ceramide-2' (C24)), EC 2.-.-.-
   ceramide-2' (C24) [Golgi] + 1-phosphatidyl-1D-myo-inositol (1-18:1, 2-16:1) [Golgi membrane] + 4.10975 prot_pool [cytoplasm] -> inositol-P-ceramide B' (C24) [Golgi] + diglyceride (1-18:1, 2-16:1) [Golgi membrane]
   Genes: KEI1 [YDR367W] and AUR1 [YKL004W]

1100. IPC synthase (PI (1-16:0, 2-18:1) ceramide-2' (C24)), EC 2.-.-.-
   ceramide-2' (C24) [Golgi] + 1-phosphatidyl-1D-myo-inositol (1-16:0, 2-18:1) [Golgi membrane] + 12.0222 prot_pool [cytoplasm] -> inositol-P-ceramide B' (C24) [Golgi] + diglyceride (1-16:0, 2-18:1) [Golgi membrane]
   Genes: KEI1 [YDR367W] and AUR1 [YKL004W]

1101. IPC synthase (PI (1-16:1, 2-18:1) ceramide-2' (C24)), EC 2.-.-.-
   ceramide-2' (C24) [Golgi] + 1-phosphatidyl-1D-myo-inositol (1-16:1, 2-18:1) [Golgi membrane] + 4.10975 prot_pool [cytoplasm] -> inositol-P-ceramide B' (C24) [Golgi] + diglyceride (1-16:1, 2-18:1) [Golgi membrane]
   Genes: KEI1 [YDR367W] and AUR1 [YKL004W]

1102. IPC synthase (PI (1-18:0, 2-18:1) ceramide-2' (C24)), EC 2.-.-.-
   ceramide-2' (C24) [Golgi] + 1-phosphatidyl-1D-myo-inositol (1-18:0, 2-18:1) [Golgi membrane] + 12.9724 prot_pool [cytoplasm] -> inositol-P-ceramide B' (C24) [Golgi] + diglyceride (1-18:0, 2-18:1) [Golgi membrane]
   Genes: KEI1 [YDR367W] and AUR1 [YKL004W]

1103. IPC synthase (PI (1-18:1, 2-18:1) ceramide-2' (C24)), EC 2.-.-.-
   ceramide-2' (C24) [Golgi] + 1-phosphatidyl-1D-myo-inositol (1-18:1, 2-18:1) [Golgi membrane] + 4.39008 prot_pool [cytoplasm] -> inositol-P-ceramide B' (C24) [Golgi] + diglyceride (1-18:1, 2-18:1) [Golgi membrane]
   Genes: KEI1 [YDR367W] and AUR1 [YKL004W]

1104. ceramide-2' (C24) [Golgi] SLIME rxn
   ceramide-2' (C24) [Golgi] -> 0.668141 ceramide backbone [Golgi] + 0.284483 C18:0 chain [cytoplasm] + 0.368644 C24:0 chain [cytoplasm]

1105. ceramide transport
   ceramide backbone [Golgi] -> ceramide backbone [cytoplasm]

1106. dihydroceramidase (reversible), EC 3.5.1.-
   ceramide-1 (C24) [endoplasmic reticulum] + H2O [endoplasmic reticulum] + 6.08491 prot_pool [cytoplasm] -> lignoceric acid [endoplasmic reticulum] + sphinganine [endoplasmic reticulum]
   Genes: YDC1 [YPL087W]

1107. dihydroceramidase, EC 3.5.1.-
   lignoceric acid [endoplasmic reticulum] + sphinganine [endoplasmic reticulum] + 4.70326 prot_pool [cytoplasm] -> ceramide-1 (C24) [endoplasmic reticulum] + H2O [endoplasmic reticulum]
   Genes: YDC1 [YPL087W]

1108. ceramide transport (reversible)
   ceramide-1 (C24) [endoplasmic reticulum] -> ceramide-1 (C24) [Golgi]

1109. ceramide transport
   ceramide-1 (C24) [Golgi] -> ceramide-1 (C24) [endoplasmic reticulum]

1110. IPC synthase (PI (1-16:0, 2-16:1) ceramide-1 (C24)), EC 2.-.-.-
   ceramide-1 (C24) [Golgi] + 1-phosphatidyl-1D-myo-inositol (1-16:0, 2-16:1) [Golgi membrane] + 5.16544 prot_pool [cytoplasm] -> inositol-P-ceramide A (C24) [Golgi] + diglyceride (1-16:0, 2-16:1) [Golgi membrane]
   Genes: KEI1 [YDR367W] and AUR1 [YKL004W]

1111. MIPC synthase, EC 2.-.-.-, 2.4.-.-
   GDP-alpha-D-mannose [Golgi] + inositol-P-ceramide A (C24) [Golgi] + 7.25478 prot_pool [cytoplasm] -> GDP [Golgi] + H+ [Golgi] + mannosylinositol phosphorylceramide A (C24) [Golgi]
   Genes: (CSG2 [YBR036C] and CSH1 [YBR161W]) or (CSG2 [YBR036C] and SUR1 [YPL057C])

1112. mannosylinositol phosphorylceramide A (C24) [Golgi] SLIME rxn
   mannosylinositol phosphorylceramide A (C24) [Golgi] -> 1.05641 mannosylinositol phosphorylceramide backbone [Golgi] + 0.284483 C18:0 chain [cytoplasm] + 0.368644 C24:0 chain [cytoplasm]

1113. MIPC transport
   mannosylinositol phosphorylceramide A (C24) [Golgi] -> mannosylinositol phosphorylceramide A (C24) [endoplasmic reticulum]

1114. IPS phospholipase C, EC 3.1.4.-
   H2O [endoplasmic reticulum] + mannosylinositol phosphorylceramide A (C24) [endoplasmic reticulum] + 4.77722 prot_pool [cytoplasm] -> ceramide-1 (C24) [endoplasmic reticulum] + mannose-1D-myo-inositol 1-phosphate [endoplasmic reticulum]
   Genes: ISC1 [YER019W]

1115. MIPC transport (reversible)
   mannosylinositol phosphorylceramide A (C24) [endoplasmic reticulum] -> mannosylinositol phosphorylceramide A (C24) [Golgi]

1116. inositolphosphotransferase (PI (1-16:0, 2-16:1) MIPC-A (C24)), EC 2.-.-.-
   mannosylinositol phosphorylceramide A (C24) [Golgi] + 1-phosphatidyl-1D-myo-inositol (1-16:0, 2-16:1) [Golgi membrane] + 0.988344 prot_pool [cytoplasm] -> inositol phosphomannosylinositol phosphoceramide A (C24) [Golgi] + diglyceride (1-16:0, 2-16:1) [Golgi membrane]
   Genes: IPT1 [YDR072C]

1117. inositolphosphotransferase (PI (1-16:1, 2-16:1) MIPC-A (C24)), EC 2.-.-.-
   mannosylinositol phosphorylceramide A (C24) [Golgi] + 1-phosphatidyl-1D-myo-inositol (1-16:1, 2-16:1) [Golgi membrane] + 1.93185 prot_pool [cytoplasm] -> inositol phosphomannosylinositol phosphoceramide A (C24) [Golgi] + diglyceride (1-16:1, 2-16:1) [Golgi membrane]
   Genes: IPT1 [YDR072C]

1118. inositolphosphotransferase (PI (1-18:0, 2-16:1) MIPC-A (C24)), EC 2.-.-.-
   mannosylinositol phosphorylceramide A (C24) [Golgi] + 1-phosphatidyl-1D-myo-inositol (1-18:0, 2-16:1) [Golgi membrane] + 1.00367 prot_pool [cytoplasm] -> inositol phosphomannosylinositol phosphoceramide A (C24) [Golgi] + diglyceride (1-18:0, 2-16:1) [Golgi membrane]
   Genes: IPT1 [YDR072C]

1119. inositolphosphotransferase (PI (1-18:1, 2-16:1) MIPC-A (C24)), EC 2.-.-.-
   mannosylinositol phosphorylceramide A (C24) [Golgi] + 1-phosphatidyl-1D-myo-inositol (1-18:1, 2-16:1) [Golgi membrane] + 0.90311 prot_pool [cytoplasm] -> inositol phosphomannosylinositol phosphoceramide A (C24) [Golgi] + diglyceride (1-18:1, 2-16:1) [Golgi membrane]
   Genes: IPT1 [YDR072C]

1120. inositolphosphotransferase (PI (1-16:0, 2-18:1) MIPC-A (C24)), EC 2.-.-.-
   mannosylinositol phosphorylceramide A (C24) [Golgi] + 1-phosphatidyl-1D-myo-inositol (1-16:0, 2-18:1) [Golgi membrane] + 1.51264 prot_pool [cytoplasm] -> inositol phosphomannosylinositol phosphoceramide A (C24) [Golgi] + diglyceride (1-16:0, 2-18:1) [Golgi membrane]
   Genes: IPT1 [YDR072C]

1121. inositolphosphotransferase (PI (1-16:1, 2-18:1) MIPC-A (C24)), EC 2.-.-.-
   mannosylinositol phosphorylceramide A (C24) [Golgi] + 1-phosphatidyl-1D-myo-inositol (1-16:1, 2-18:1) [Golgi membrane] + 0.90311 prot_pool [cytoplasm] -> inositol phosphomannosylinositol phosphoceramide A (C24) [Golgi] + diglyceride (1-16:1, 2-18:1) [Golgi membrane]
   Genes: IPT1 [YDR072C]

1122. inositolphosphotransferase (PI (1-18:1, 2-18:1) MIPC-A (C24)), EC 2.-.-.-
   mannosylinositol phosphorylceramide A (C24) [Golgi] + 1-phosphatidyl-1D-myo-inositol (1-18:1, 2-18:1) [Golgi membrane] + 0.907395 prot_pool [cytoplasm] -> inositol phosphomannosylinositol phosphoceramide A (C24) [Golgi] + diglyceride (1-18:1, 2-18:1) [Golgi membrane]
   Genes: IPT1 [YDR072C]

1123. inositol-P-ceramide A (C24) [Golgi] SLIME rxn
   inositol-P-ceramide A (C24) [Golgi] -> 0.894264 inositol-P-ceramide backbone [Golgi] + 0.284483 C18:0 chain [cytoplasm] + 0.368644 C24:0 chain [cytoplasm]

1124. IPC transport
   inositol-P-ceramide A (C24) [Golgi] -> inositol-P-ceramide A (C24) [endoplasmic reticulum]

1125. IPS phospholipase C, EC 3.1.4.-
   H2O [endoplasmic reticulum] + inositol-P-ceramide A (C24) [endoplasmic reticulum] + 5.24886 prot_pool [cytoplasm] -> 1D-myo-inositol 1-phosphate [endoplasmic reticulum] + ceramide-1 (C24) [endoplasmic reticulum] + 2 H+ [endoplasmic reticulum]
   Genes: ISC1 [YER019W]

1126. IPC transport (reversible)
   inositol-P-ceramide A (C24) [endoplasmic reticulum] -> inositol-P-ceramide A (C24) [Golgi]

1127. IPC synthase (PI (1-16:1, 2-16:1) ceramide-1 (C24)), EC 2.-.-.-
   ceramide-1 (C24) [Golgi] + 1-phosphatidyl-1D-myo-inositol (1-16:1, 2-16:1) [Golgi membrane] + 31.0887 prot_pool [cytoplasm] -> inositol-P-ceramide A (C24) [Golgi] + diglyceride (1-16:1, 2-16:1) [Golgi membrane]
   Genes: KEI1 [YDR367W] and AUR1 [YKL004W]

1128. IPC synthase (PI (1-18:0, 2-16:1) ceramide-1 (C24)), EC 2.-.-.-
   ceramide-1 (C24) [Golgi] + 1-phosphatidyl-1D-myo-inositol (1-18:0, 2-16:1) [Golgi membrane] + 5.51951 prot_pool [cytoplasm] -> inositol-P-ceramide A (C24) [Golgi] + diglyceride (1-18:0, 2-16:1) [Golgi membrane]
   Genes: KEI1 [YDR367W] and AUR1 [YKL004W]

1129. IPC synthase (PI (1-18:1, 2-16:1) ceramide-1 (C24)), EC 2.-.-.-
   ceramide-1 (C24) [Golgi] + 1-phosphatidyl-1D-myo-inositol (1-18:1, 2-16:1) [Golgi membrane] + 4.11306 prot_pool [cytoplasm] -> inositol-P-ceramide A (C24) [Golgi] + diglyceride (1-18:1, 2-16:1) [Golgi membrane]
   Genes: KEI1 [YDR367W] and AUR1 [YKL004W]

1130. IPC synthase (PI (1-16:0, 2-18:1) ceramide-1 (C24)), EC 2.-.-.-
   ceramide-1 (C24) [Golgi] + 1-phosphatidyl-1D-myo-inositol (1-16:0, 2-18:1) [Golgi membrane] + 11.9568 prot_pool [cytoplasm] -> inositol-P-ceramide A (C24) [Golgi] + diglyceride (1-16:0, 2-18:1) [Golgi membrane]
   Genes: KEI1 [YDR367W] and AUR1 [YKL004W]

1131. IPC synthase (PI (1-16:1, 2-18:1) ceramide-1 (C24)), EC 2.-.-.-
   ceramide-1 (C24) [Golgi] + 1-phosphatidyl-1D-myo-inositol (1-16:1, 2-18:1) [Golgi membrane] + 4.11306 prot_pool [cytoplasm] -> inositol-P-ceramide A (C24) [Golgi] + diglyceride (1-16:1, 2-18:1) [Golgi membrane]
   Genes: KEI1 [YDR367W] and AUR1 [YKL004W]

1132. IPC synthase (PI (1-18:0, 2-18:1) ceramide-1 (C24)), EC 2.-.-.-
   ceramide-1 (C24) [Golgi] + 1-phosphatidyl-1D-myo-inositol (1-18:0, 2-18:1) [Golgi membrane] + 12.8837 prot_pool [cytoplasm] -> inositol-P-ceramide A (C24) [Golgi] + diglyceride (1-18:0, 2-18:1) [Golgi membrane]
   Genes: KEI1 [YDR367W] and AUR1 [YKL004W]

1133. IPC synthase (PI (1-18:1, 2-18:1) ceramide-1 (C24)), EC 2.-.-.-
   ceramide-1 (C24) [Golgi] + 1-phosphatidyl-1D-myo-inositol (1-18:1, 2-18:1) [Golgi membrane] + 4.39703 prot_pool [cytoplasm] -> inositol-P-ceramide A (C24) [Golgi] + diglyceride (1-18:1, 2-18:1) [Golgi membrane]
   Genes: KEI1 [YDR367W] and AUR1 [YKL004W]

1134. ceramide-1 (C24) [Golgi] SLIME rxn
   ceramide-1 (C24) [Golgi] -> 0.652142 ceramide backbone [Golgi] + 0.284483 C18:0 chain [cytoplasm] + 0.368644 C24:0 chain [cytoplasm]

1135. phytoceramidase, EC 3.5.1.-
   lignoceric acid [endoplasmic reticulum] + phytosphingosine [endoplasmic reticulum] + 11.3887 prot_pool [cytoplasm] -> ceramide-2 (C24) [endoplasmic reticulum] + H2O [endoplasmic reticulum]
   Genes: YPC1 [YBR183W]

1136. dihydroceramidase, EC 3.5.1.-
   ceramide-2 (C24) [endoplasmic reticulum] + H2O [endoplasmic reticulum] + 6.01573 prot_pool [cytoplasm] -> lignoceric acid [endoplasmic reticulum] + phytosphingosine [endoplasmic reticulum]
   Genes: YDC1 [YPL087W]

1137. lignoceric acid transport, ER membrane-ER (reversible)
   lignoceric acid [endoplasmic reticulum] -> lignoceric acid [endoplasmic reticulum membrane]

1138. fatty-acid--CoA ligase (lignoceric acid), ER membrane
   CoA [endoplasmic reticulum membrane] + ATP [endoplasmic reticulum membrane] + lignoceric acid [endoplasmic reticulum membrane] + 6.67907 prot_pool [cytoplasm] -> tetracosanoyl-CoA [endoplasmic reticulum membrane] + AMP [endoplasmic reticulum membrane] + diphosphate [endoplasmic reticulum membrane]
   Genes: FAT1 [YBR041W]

1139. fatty-acid--CoA ligase (lignoceric acid), ER membrane (reversible)
   tetracosanoyl-CoA [endoplasmic reticulum membrane] + AMP [endoplasmic reticulum membrane] + diphosphate [endoplasmic reticulum membrane] + 12.2067 prot_pool [cytoplasm] -> CoA [endoplasmic reticulum membrane] + ATP [endoplasmic reticulum membrane] + lignoceric acid [endoplasmic reticulum membrane]
   Genes: FAT1 [YBR041W]

1140. lignoceric acid transport, ER membrane-lipid particle
   lignoceric acid [endoplasmic reticulum membrane] -> lignoceric acid [lipid particle]

1141. fatty-acid--CoA ligase (lignoceric acid), lipid particle
   CoA [lipid particle] + ATP [lipid particle] + lignoceric acid [lipid particle] + 6.67907 prot_pool [cytoplasm] -> diphosphate [lipid particle] + AMP [lipid particle] + tetracosanoyl-CoA [lipid particle]
   Genes: FAT1 [YBR041W]

1142. fatty-acid--CoA ligase (lignoceric acid), lipid particle (reversible)
   diphosphate [lipid particle] + AMP [lipid particle] + tetracosanoyl-CoA [lipid particle] + 12.2067 prot_pool [cytoplasm] -> CoA [lipid particle] + ATP [lipid particle] + lignoceric acid [lipid particle]
   Genes: FAT1 [YBR041W]

1143. lignoceric acid transport, ER membrane-lipid particle (reversible)
   lignoceric acid [lipid particle] -> lignoceric acid [endoplasmic reticulum membrane]

1144. lignoceric acid transport, cell envelope-ER membrane (reversible)
   lignoceric acid [endoplasmic reticulum membrane] -> lignoceric acid [cell envelope]

1145. fatty-acid--CoA ligase (lignoceric acid), cell envelope, EC 6.2.1.3
   ATP [cell envelope] + CoA [cell envelope] + lignoceric acid [cell envelope] + 746.619 prot_pool [cytoplasm] -> AMP [cell envelope] + diphosphate [cell envelope] + tetracosanoyl-CoA [cell envelope]
   Genes: FAA3 [YIL009W]

1146. fatty-acid--CoA ligase (lignoceric acid), cell envelope (reversible), EC 6.2.1.3
   AMP [cell envelope] + diphosphate [cell envelope] + tetracosanoyl-CoA [cell envelope] + 61.7891 prot_pool [cytoplasm] -> ATP [cell envelope] + CoA [cell envelope] + lignoceric acid [cell envelope]
   Genes: FAA3 [YIL009W]

1147. lignoceric acid transport, cell envelope-ER membrane
   lignoceric acid [cell envelope] -> lignoceric acid [endoplasmic reticulum membrane]

1148. lignoceric acid transport, ER membrane-ER
   lignoceric acid [endoplasmic reticulum membrane] -> lignoceric acid [endoplasmic reticulum]

1149. tetracosanoyl-CoA transport, cell envelope-cytoplasm
   tetracosanoyl-CoA [cell envelope] -> tetracosanoyl-CoA [cytoplasm]

1150. tetracosanoyl-CoA transport
   tetracosanoyl-CoA [cytoplasm] -> tetracosanoyl-CoA [endoplasmic reticulum]

1151. ceramide-2 synthase (24C), EC 2.3.1.24
   phytosphingosine [endoplasmic reticulum] + tetracosanoyl-CoA [endoplasmic reticulum] + 618.717 prot_pool [cytoplasm] -> ceramide-2 (C24) [endoplasmic reticulum] + CoA [endoplasmic reticulum] + H+ [endoplasmic reticulum]
   Genes: LAC1 [YKL008C] and LAG1 [YHL003C] and LIP1 [YMR298W]

1152. ceramide transport (reversible)
   ceramide-2 (C24) [endoplasmic reticulum] -> ceramide-2 (C24) [Golgi]

1153. ceramide transport
   ceramide-2 (C24) [Golgi] -> ceramide-2 (C24) [endoplasmic reticulum]

1154. IPC synthase (PI (1-16:0, 2-16:1) ceramide-2 (C24)), EC 2.-.-.-
   ceramide-2 (C24) [Golgi] + 1-phosphatidyl-1D-myo-inositol (1-16:0, 2-16:1) [Golgi membrane] + 5.15649 prot_pool [cytoplasm] -> inositol-P-ceramide B (C24) [Golgi] + diglyceride (1-16:0, 2-16:1) [Golgi membrane]
   Genes: KEI1 [YDR367W] and AUR1 [YKL004W]

1155. MIPC synthase, EC 2.-.-.-, 2.4.-.-
   GDP-alpha-D-mannose [Golgi] + inositol-P-ceramide B (C24) [Golgi] + 7.20068 prot_pool [cytoplasm] -> GDP [Golgi] + H+ [Golgi] + mannosylinositol phosphorylceramide B (C24) [Golgi]
   Genes: (CSG2 [YBR036C] and CSH1 [YBR161W]) or (CSG2 [YBR036C] and SUR1 [YPL057C])

1156. mannosylinositol phosphorylceramide B (C24) [Golgi] SLIME rxn
   mannosylinositol phosphorylceramide B (C24) [Golgi] -> 1.07241 mannosylinositol phosphorylceramide backbone [Golgi] + 0.284483 C18:0 chain [cytoplasm] + 0.368644 C24:0 chain [cytoplasm]

1157. MIPC transport
   mannosylinositol phosphorylceramide B (C24) [Golgi] -> mannosylinositol phosphorylceramide B (C24) [endoplasmic reticulum]

1158. IPS phospholipase C, EC 3.1.4.-
   H2O [endoplasmic reticulum] + mannosylinositol phosphorylceramide B (C24) [endoplasmic reticulum] + 4.34229 prot_pool [cytoplasm] -> ceramide-2 (C24) [endoplasmic reticulum] + mannose-1D-myo-inositol 1-phosphate [endoplasmic reticulum]
   Genes: ISC1 [YER019W]

1159. MIPC transport (reversible)
   mannosylinositol phosphorylceramide B (C24) [endoplasmic reticulum] -> mannosylinositol phosphorylceramide B (C24) [Golgi]

1160. inositolphosphotransferase (PI (1-16:0, 2-16:1) MIPC-B (C24)), EC 2.-.-.-
   mannosylinositol phosphorylceramide B (C24) [Golgi] + 1-phosphatidyl-1D-myo-inositol (1-16:0, 2-16:1) [Golgi membrane] + 0.992619 prot_pool [cytoplasm] -> inositol phosphomannosylinositol phosphoceramide B (C24) [Golgi] + diglyceride (1-16:0, 2-16:1) [Golgi membrane]
   Genes: IPT1 [YDR072C]

1161. inositol phosphomannosylinositol phosphoceramide B (C24) [Golgi] SLIME rxn
   inositol phosphomannosylinositol phosphoceramide B (C24) [Golgi] -> 1.31453 inositol phosphomannosylinositol phosphoceramide backbone [Golgi] + 0.284483 C18:0 chain [cytoplasm] + 0.368644 C24:0 chain [cytoplasm]

1162. M(IP)2C transport
   inositol phosphomannosylinositol phosphoceramide B (C24) [Golgi] -> inositol phosphomannosylinositol phosphoceramide B (C24) [endoplasmic reticulum]

1163. IPS phospholipase C, EC 3.1.4.-
   H2O [endoplasmic reticulum] + inositol phosphomannosylinositol phosphoceramide B (C24) [endoplasmic reticulum] + 3.77618 prot_pool [cytoplasm] -> ceramide-2 (C24) [endoplasmic reticulum] + mannose-(1D-myo-inositol 1-phosphate)2 [endoplasmic reticulum]
   Genes: ISC1 [YER019W]

1164. M(IP)2C transport (reversible)
   inositol phosphomannosylinositol phosphoceramide B (C24) [endoplasmic reticulum] -> inositol phosphomannosylinositol phosphoceramide B (C24) [Golgi]

1165. inositolphosphotransferase (PI (1-16:1, 2-16:1) MIPC-B (C24)), EC 2.-.-.-
   mannosylinositol phosphorylceramide B (C24) [Golgi] + 1-phosphatidyl-1D-myo-inositol (1-16:1, 2-16:1) [Golgi membrane] + 1.83426 prot_pool [cytoplasm] -> inositol phosphomannosylinositol phosphoceramide B (C24) [Golgi] + diglyceride (1-16:1, 2-16:1) [Golgi membrane]
   Genes: IPT1 [YDR072C]

1166. inositolphosphotransferase (PI (1-18:0, 2-16:1) MIPC-B (C24)), EC 2.-.-.-
   mannosylinositol phosphorylceramide B (C24) [Golgi] + 1-phosphatidyl-1D-myo-inositol (1-18:0, 2-16:1) [Golgi membrane] + 1.01301 prot_pool [cytoplasm] -> inositol phosphomannosylinositol phosphoceramide B (C24) [Golgi] + diglyceride (1-18:0, 2-16:1) [Golgi membrane]
   Genes: IPT1 [YDR072C]

1167. inositolphosphotransferase (PI (1-18:1, 2-16:1) MIPC-B (C24)), EC 2.-.-.-
   mannosylinositol phosphorylceramide B (C24) [Golgi] + 1-phosphatidyl-1D-myo-inositol (1-18:1, 2-16:1) [Golgi membrane] + 0.905664 prot_pool [cytoplasm] -> inositol phosphomannosylinositol phosphoceramide B (C24) [Golgi] + diglyceride (1-18:1, 2-16:1) [Golgi membrane]
   Genes: IPT1 [YDR072C]

1168. inositolphosphotransferase (PI (1-16:0, 2-18:1) MIPC-B (C24)), EC 2.-.-.-
   mannosylinositol phosphorylceramide B (C24) [Golgi] + 1-phosphatidyl-1D-myo-inositol (1-16:0, 2-18:1) [Golgi membrane] + 1.52398 prot_pool [cytoplasm] -> inositol phosphomannosylinositol phosphoceramide B (C24) [Golgi] + diglyceride (1-16:0, 2-18:1) [Golgi membrane]
   Genes: IPT1 [YDR072C]

1169. inositolphosphotransferase (PI (1-16:1, 2-18:1) MIPC-B (C24)), EC 2.-.-.-
   mannosylinositol phosphorylceramide B (C24) [Golgi] + 1-phosphatidyl-1D-myo-inositol (1-16:1, 2-18:1) [Golgi membrane] + 0.905664 prot_pool [cytoplasm] -> inositol phosphomannosylinositol phosphoceramide B (C24) [Golgi] + diglyceride (1-16:1, 2-18:1) [Golgi membrane]
   Genes: IPT1 [YDR072C]

1170. inositolphosphotransferase (PI (1-18:0, 2-18:1) MIPC-B (C24)), EC 2.-.-.-
   mannosylinositol phosphorylceramide B (C24) [Golgi] + 1-phosphatidyl-1D-myo-inositol (1-18:0, 2-18:1) [Golgi membrane] + 1.60218 prot_pool [cytoplasm] -> inositol phosphomannosylinositol phosphoceramide B (C24) [Golgi] + diglyceride (1-18:0, 2-18:1) [Golgi membrane]
   Genes: IPT1 [YDR072C]

1171. inositolphosphotransferase (PI (1-18:1, 2-18:1) MIPC-B (C24)), EC 2.-.-.-
   mannosylinositol phosphorylceramide B (C24) [Golgi] + 1-phosphatidyl-1D-myo-inositol (1-18:1, 2-18:1) [Golgi membrane] + 0.910212 prot_pool [cytoplasm] -> inositol phosphomannosylinositol phosphoceramide B (C24) [Golgi] + diglyceride (1-18:1, 2-18:1) [Golgi membrane]
   Genes: IPT1 [YDR072C]

1172. inositol-P-ceramide B (C24) [Golgi] SLIME rxn
   inositol-P-ceramide B (C24) [Golgi] -> 0.910264 inositol-P-ceramide backbone [Golgi] + 0.284483 C18:0 chain [cytoplasm] + 0.368644 C24:0 chain [cytoplasm]

1173. IPC transport
   inositol-P-ceramide B (C24) [Golgi] -> inositol-P-ceramide B (C24) [endoplasmic reticulum]

1174. IPS phospholipase C, EC 3.1.4.-
   H2O [endoplasmic reticulum] + inositol-P-ceramide B (C24) [endoplasmic reticulum] + 5.0182 prot_pool [cytoplasm] -> 1D-myo-inositol 1-phosphate [endoplasmic reticulum] + ceramide-2 (C24) [endoplasmic reticulum] + 2 H+ [endoplasmic reticulum]
   Genes: ISC1 [YER019W]

1175. IPC transport (reversible)
   inositol-P-ceramide B (C24) [endoplasmic reticulum] -> inositol-P-ceramide B (C24) [Golgi]

1176. IPC synthase (PI (1-16:1, 2-16:1) ceramide-2 (C24)), EC 2.-.-.-
   ceramide-2 (C24) [Golgi] + 1-phosphatidyl-1D-myo-inositol (1-16:1, 2-16:1) [Golgi membrane] + 29.8135 prot_pool [cytoplasm] -> inositol-P-ceramide B (C24) [Golgi] + diglyceride (1-16:1, 2-16:1) [Golgi membrane]
   Genes: KEI1 [YDR367W] and AUR1 [YKL004W]

1177. IPC synthase (PI (1-18:0, 2-16:1) ceramide-2 (C24)), EC 2.-.-.-
   ceramide-2 (C24) [Golgi] + 1-phosphatidyl-1D-myo-inositol (1-18:0, 2-16:1) [Golgi membrane] + 5.5125 prot_pool [cytoplasm] -> inositol-P-ceramide B (C24) [Golgi] + diglyceride (1-18:0, 2-16:1) [Golgi membrane]
   Genes: KEI1 [YDR367W] and AUR1 [YKL004W]

1178. IPC synthase (PI (1-18:1, 2-16:1) ceramide-2 (C24)), EC 2.-.-.-
   ceramide-2 (C24) [Golgi] + 1-phosphatidyl-1D-myo-inositol (1-18:1, 2-16:1) [Golgi membrane] + 4.10975 prot_pool [cytoplasm] -> inositol-P-ceramide B (C24) [Golgi] + diglyceride (1-18:1, 2-16:1) [Golgi membrane]
   Genes: KEI1 [YDR367W] and AUR1 [YKL004W]

1179. IPC synthase (PI (1-16:0, 2-18:1) ceramide-2 (C24)), EC 2.-.-.-
   ceramide-2 (C24) [Golgi] + 1-phosphatidyl-1D-myo-inositol (1-16:0, 2-18:1) [Golgi membrane] + 12.0222 prot_pool [cytoplasm] -> inositol-P-ceramide B (C24) [Golgi] + diglyceride (1-16:0, 2-18:1) [Golgi membrane]
   Genes: KEI1 [YDR367W] and AUR1 [YKL004W]

1180. IPC synthase (PI (1-16:1, 2-18:1) ceramide-2 (C24)), EC 2.-.-.-
   ceramide-2 (C24) [Golgi] + 1-phosphatidyl-1D-myo-inositol (1-16:1, 2-18:1) [Golgi membrane] + 4.10975 prot_pool [cytoplasm] -> inositol-P-ceramide B (C24) [Golgi] + diglyceride (1-16:1, 2-18:1) [Golgi membrane]
   Genes: KEI1 [YDR367W] and AUR1 [YKL004W]

1181. IPC synthase (PI (1-18:0, 2-18:1) ceramide-2 (C24)), EC 2.-.-.-
   ceramide-2 (C24) [Golgi] + 1-phosphatidyl-1D-myo-inositol (1-18:0, 2-18:1) [Golgi membrane] + 12.9724 prot_pool [cytoplasm] -> inositol-P-ceramide B (C24) [Golgi] + diglyceride (1-18:0, 2-18:1) [Golgi membrane]
   Genes: KEI1 [YDR367W] and AUR1 [YKL004W]

1182. IPC synthase (PI (1-18:1, 2-18:1) ceramide-2 (C24)), EC 2.-.-.-
   ceramide-2 (C24) [Golgi] + 1-phosphatidyl-1D-myo-inositol (1-18:1, 2-18:1) [Golgi membrane] + 4.39008 prot_pool [cytoplasm] -> inositol-P-ceramide B (C24) [Golgi] + diglyceride (1-18:1, 2-18:1) [Golgi membrane]
   Genes: KEI1 [YDR367W] and AUR1 [YKL004W]

1183. ceramide-2 (C24) [Golgi] SLIME rxn
   ceramide-2 (C24) [Golgi] -> 0.668141 ceramide backbone [Golgi] + 0.284483 C18:0 chain [cytoplasm] + 0.368644 C24:0 chain [cytoplasm]

1184. tetracosanoyl-CoA transport (reversible)
   tetracosanoyl-CoA [endoplasmic reticulum] -> tetracosanoyl-CoA [cytoplasm]

1185. fatty acyl-CoA transport via ABC system (C24:0)
   ATP [cytoplasm] + H2O [cytoplasm] + tetracosanoyl-CoA [cytoplasm] + 7.09897 prot_pool [cytoplasm] -> ADP [cytoplasm] + H+ [cytoplasm] + phosphate [cytoplasm] + tetracosanoyl-CoA [peroxisome]
   Genes: PXA2 [YKL188C] and PXA1 [YPL147W]

1186. acyl-CoA oxidase (tetracosanoyl-CoA), EC 1.3.3.6
   oxygen [peroxisome] + tetracosanoyl-CoA [peroxisome] + 2.71769 prot_pool [cytoplasm] -> hydrogen peroxide [peroxisome] + trans-tetracos-2-enoyl-CoA [peroxisome]
   Genes: POX1 [YGL205W]

1187. 2-enoyl-CoA hydratase (3-hydroxytetracosanoyl-CoA), EC 1.1.1.n12, 4.2.1.119
   H2O [peroxisome] + trans-tetracos-2-enoyl-CoA [peroxisome] + 0.0706637 prot_pool [cytoplasm] -> (R)-3-hydroxytetracosanoyl-CoA [peroxisome]
   Genes: FOX2 [YKR009C]

1188. 3-hydroxyacyl-CoA dehydrogenase (3-oxotetracosanoyl-CoA), EC 1.1.1.n12, 4.2.1.119
   NAD [peroxisome] + (R)-3-hydroxytetracosanoyl-CoA [peroxisome] + 0.0706637 prot_pool [cytoplasm] -> H+ [peroxisome] + NADH [peroxisome] + 3-oxotetracosanoyl-CoA [peroxisome]
   Genes: FOX2 [YKR009C]

1189. acetyl-CoA C-acyltransferase (docosanoyl-CoA), EC 2.3.1.16
   CoA [peroxisome] + 3-oxotetracosanoyl-CoA [peroxisome] + 0.839527 prot_pool [cytoplasm] -> acetyl-CoA [peroxisome] + docosanoyl-CoA [peroxisome]
   Genes: POT1 [YIL160C]

1190. citrate synthase, peroxisomal, EC 2.3.3.16
   acetyl-CoA [peroxisome] + H2O [peroxisome] + oxaloacetate [peroxisome] + 1.27512 prot_pool [cytoplasm] -> citrate [peroxisome] + CoA [peroxisome] + H+ [peroxisome]
   Genes: CIT2 [YCR005C]

1191. citrate/isocitrate antiport (reversible)
   citrate [peroxisome] + isocitrate [cytoplasm] -> citrate [cytoplasm] + isocitrate [peroxisome]

1192. AKG transporter, mitochonrial (reversible)
   2-oxoglutarate [mitochondrion] + citrate [cytoplasm] + 0.772019 prot_pool [cytoplasm] -> 2-oxoglutarate [cytoplasm] + citrate [mitochondrion]
   Genes: YHM2 [YMR241W]

1193. 2-oxoadipate and 2-oxoglutarate transport
   2-oxoadipic acid [mitochondrion] + 2-oxoglutarate [cytoplasm] + 0.767999 prot_pool [cytoplasm] -> 2-oxoadipic acid [cytoplasm] + 2-oxoglutarate [mitochondrion]
   Genes: ODC2 [YOR222W] or ODC1 [YPL134C]

1194. 2-oxoadipate and 2-oxoglutarate transport (reversible)
   2-oxoadipic acid [cytoplasm] + 2-oxoglutarate [mitochondrion] + 0.767999 prot_pool [cytoplasm] -> 2-oxoadipic acid [mitochondrion] + 2-oxoglutarate [cytoplasm]
   Genes: ODC2 [YOR222W] or ODC1 [YPL134C]

1195. AKG transporter, mitochonrial
   2-oxoglutarate [cytoplasm] + citrate [mitochondrion] + 0.772019 prot_pool [cytoplasm] -> 2-oxoglutarate [mitochondrion] + citrate [cytoplasm]
   Genes: YHM2 [YMR241W]

1196. isoleucine transaminase, EC 2.6.1.42
   2-oxoglutarate [mitochondrion] + L-isoleucine [mitochondrion] + 0.0112651 prot_pool [cytoplasm] -> (S)-3-methyl-2-oxopentanoate [mitochondrion] + L-glutamate [mitochondrion]
   Genes: BAT1 [YHR208W]

1197. isoleucine transaminase (reversible), EC 2.6.1.42
   (S)-3-methyl-2-oxopentanoate [mitochondrion] + L-glutamate [mitochondrion] + 0.0112651 prot_pool [cytoplasm] -> 2-oxoglutarate [mitochondrion] + L-isoleucine [mitochondrion]
   Genes: BAT1 [YHR208W]

1198. L-alanine transaminase, EC 2.6.1.2
   2-oxoglutarate [mitochondrion] + L-alanine [mitochondrion] + 3.02965 prot_pool [cytoplasm] -> L-glutamate [mitochondrion] + pyruvate [mitochondrion]
   Genes: ALT1 [YLR089C]

1199. acteylornithine transaminase, EC 2.6.1.11
   2-acetamido-5-oxopentanoate [mitochondrion] + L-glutamate [mitochondrion] + 8.36577 prot_pool [cytoplasm] -> 2-oxoglutarate [mitochondrion] + N(2)-acetyl-L-ornithine [mitochondrion]
   Genes: ARG8 [YOL140W]

1200. L-erythro-4-hydroxyglutamate:2-oxoglutarate aminotransferase, EC 2.6.1.1
   2-oxoglutarate [mitochondrion] + erythro-4-hydroxy-L-glutamic acid [mitochondrion] + 0.0446817 prot_pool [cytoplasm] -> 4-hydroxy-2-oxoglutarate [mitochondrion] + L-glutamate [mitochondrion]
   Genes: AAT1 [YKL106W]

1201. 4-hydroxy-2-oxoglutarate transport (reversible)
   4-hydroxy-2-oxoglutarate [mitochondrion] -> 4-hydroxy-2-oxoglutarate [cytoplasm]

1202. 4-hydroxy-2-oxoglutarate transport
   4-hydroxy-2-oxoglutarate [cytoplasm] -> 4-hydroxy-2-oxoglutarate [mitochondrion]

1203. 4-hydroxy-2-oxoglutarate transport
   4-hydroxy-2-oxoglutarate [cytoplasm] -> 4-hydroxy-2-oxoglutarate [peroxisome]

1204. 4-hydroxy-2-oxoglutarate transport (reversible)
   4-hydroxy-2-oxoglutarate [peroxisome] -> 4-hydroxy-2-oxoglutarate [cytoplasm]

1205. aspartate transaminase, EC 2.6.1.1
   L-glutamate [mitochondrion] + oxaloacetate [mitochondrion] + 0.0214739 prot_pool [cytoplasm] -> 2-oxoglutarate [mitochondrion] + L-aspartate [mitochondrion]
   Genes: AAT1 [YKL106W] Closed in the default model.

1206. leucine transaminase, EC 2.6.1.42
   2-oxoglutarate [mitochondrion] + L-leucine [mitochondrion] + 0.0134855 prot_pool [cytoplasm] -> 4-methyl-2-oxopentanoate [mitochondrion] + L-glutamate [mitochondrion]
   Genes: BAT1 [YHR208W]

1207. leucine transaminase (reversible), EC 2.6.1.42
   4-methyl-2-oxopentanoate [mitochondrion] + L-glutamate [mitochondrion] + 0.0112651 prot_pool [cytoplasm] -> 2-oxoglutarate [mitochondrion] + L-leucine [mitochondrion]
   Genes: BAT1 [YHR208W]

1208. oxoglutarate dehydrogenase (lipoamide), EC 1.2.4.2, 1.8.1.4, 2.3.1.61
   2-oxoglutarate [mitochondrion] + H+ [mitochondrion] + lipoamide [mitochondrion] + 0.0995318 prot_pool [cytoplasm] -> CO2 [mitochondrion] + S(8)-succinyldihydrolipoamide [mitochondrion]
   Genes: (KGD2 [YDR148C] and LPD1 [YFL018C] and KGD1 [YIL125W] and KGD4 [YFR049W]) or (KGD2 [YDR148C] and LPD1 [YFL018C] and KGD1 [YIL125W])

1209. oxoglutarate dehydrogenase (dihydrolipoamide S-succinyltransferase), EC 1.2.4.2, 1.8.1.4, 2.3.1.61
   CoA [mitochondrion] + S(8)-succinyldihydrolipoamide [mitochondrion] + 0.0392956 prot_pool [cytoplasm] -> dihydrolipoamide [mitochondrion] + succinyl-CoA [mitochondrion]
   Genes: (KGD2 [YDR148C] and LPD1 [YFL018C] and KGD1 [YIL125W] and KGD4 [YFR049W]) or (KGD2 [YDR148C] and LPD1 [YFL018C] and KGD1 [YIL125W])

1210. glycine-cleavage complex (lipoamide), EC 1.2.4.2, 1.4.4.2, 1.8.1.4, 2.1.2.10, 2.3.1.61
   dihydrolipoamide [mitochondrion] + NAD [mitochondrion] + 0.071599 prot_pool [cytoplasm] -> H+ [mitochondrion] + lipoamide [mitochondrion] + NADH [mitochondrion]
   Genes: (GCV3 [YAL044C] and GCV1 [YDR019C] and LPD1 [YFL018C] and GCV2 [YMR189W]) or (KGD2 [YDR148C] and LPD1 [YFL018C] and KGD1 [YIL125W])

1211. glycine-cleavage complex (lipoamide), EC 1.4.4.2, 1.8.1.4, 2.1.2.10
   H+ [mitochondrion] + L-glycine [mitochondrion] + lipoamide [mitochondrion] + 0.0991795 prot_pool [cytoplasm] -> CO2 [mitochondrion] + S(8)-aminomethyldihydrolipoamide [mitochondrion]
   Genes: GCV3 [YAL044C] and GCV1 [YDR019C] and LPD1 [YFL018C] and GCV2 [YMR189W]

1212. glycine-cleavage system (lipoamide), EC 1.4.4.2, 1.8.1.4, 2.1.2.10
   S(8)-aminomethyldihydrolipoamide [mitochondrion] + THF [mitochondrion] + 0.0391566 prot_pool [cytoplasm] -> 5,10-methylenetetrahydrofolate [mitochondrion] + ammonium [mitochondrion] + dihydrolipoamide [mitochondrion]
   Genes: GCV3 [YAL044C] and GCV1 [YDR019C] and LPD1 [YFL018C] and GCV2 [YMR189W]

1213. methylenetetrahydrofolate dehydrogenase (NADP), EC 1.5.1.5, 3.5.4.9, 6.3.4.3
   5,10-methylenetetrahydrofolate [mitochondrion] + NADP(+) [mitochondrion] + 0.0340053 prot_pool [cytoplasm] -> 5,10-methenyl-THF [mitochondrion] + NADPH [mitochondrion]
   Genes: MIS1 [YBR084W]

1214. methenyltetrahydrifikate cyclohydrolase, EC 1.5.1.5, 3.5.4.9, 6.3.4.3
   5,10-methenyl-THF [mitochondrion] + H2O [mitochondrion] + 0.0340053 prot_pool [cytoplasm] -> 10-formyl-THF [mitochondrion] + H+ [mitochondrion]
   Genes: MIS1 [YBR084W]

1215. methenyltetrahydrifikate cyclohydrolase (reversible), EC 1.5.1.5, 3.5.4.9, 6.3.4.3
   10-formyl-THF [mitochondrion] + H+ [mitochondrion] + 0.0340053 prot_pool [cytoplasm] -> 5,10-methenyl-THF [mitochondrion] + H2O [mitochondrion]
   Genes: MIS1 [YBR084W]

1216. methylenetetrahydrofolate dehydrogenase (NADP) (reversible), EC 1.5.1.5, 3.5.4.9, 6.3.4.3
   5,10-methenyl-THF [mitochondrion] + NADPH [mitochondrion] + 0.0340053 prot_pool [cytoplasm] -> 5,10-methylenetetrahydrofolate [mitochondrion] + NADP(+) [mitochondrion]
   Genes: MIS1 [YBR084W]

1217. aldehyde dehydrogenase (acetylaldehyde, NADP), EC 1.2.1.5
   acetaldehyde [mitochondrion] + H2O [mitochondrion] + NADP(+) [mitochondrion] + 0.438665 prot_pool [cytoplasm] -> acetate [mitochondrion] + 2 H+ [mitochondrion] + NADPH [mitochondrion]
   Genes: ALD5 [YER073W] or ALD4 [YOR374W]

1218. acetyl-CoA synthetase, EC 6.2.1.1
   acetate [mitochondrion] + ATP [mitochondrion] + CoA [mitochondrion] + 0.352301 prot_pool [cytoplasm] -> acetyl-CoA [mitochondrion] + AMP [mitochondrion] + diphosphate [mitochondrion]
   Genes: ACS1 [YAL054C]

1219. acetyl-CoA hydrolase, EC 3.1.2.1
   acetyl-CoA [mitochondrion] + H2O [mitochondrion] + 2.2464 prot_pool [cytoplasm] -> acetate [mitochondrion] + CoA [mitochondrion] + H+ [mitochondrion]
   Genes: ACH1 [YBL015W]

1220. succinyl-CoA:acetate CoA transferase, EC 3.1.2.1
   acetate [mitochondrion] + succinyl-CoA [mitochondrion] + 2.2464 prot_pool [cytoplasm] -> acetyl-CoA [mitochondrion] + succinate [mitochondrion]
   Genes: ACH1 [YBL015W]

1221. citrate synthase, EC 2.3.3.1
   acetyl-CoA [mitochondrion] + H2O [mitochondrion] + oxaloacetate [mitochondrion] + 0.104899 prot_pool [cytoplasm] -> citrate [mitochondrion] + CoA [mitochondrion] + H+ [mitochondrion]
   Genes: CIT1 [YNR001C] or CIT3 [YPR001W]

1222. citrate to cis-aconitate(3-), EC 4.2.1.3
   citrate [mitochondrion] + 0.165828 prot_pool [cytoplasm] -> cis-aconitate [mitochondrion] + H2O [mitochondrion]
   Genes: ACO1 [YLR304C]

1223. cis-aconitate(3-) to isocitrate, EC 4.2.1.3
   cis-aconitate [mitochondrion] + H2O [mitochondrion] + 0.165828 prot_pool [cytoplasm] -> isocitrate [mitochondrion]
   Genes: ACO1 [YLR304C]

1224. cis-aconitate(3-) to isocitrate (reversible), EC 4.2.1.3
   isocitrate [mitochondrion] + 0.165828 prot_pool [cytoplasm] -> cis-aconitate [mitochondrion] + H2O [mitochondrion]
   Genes: ACO1 [YLR304C]

1225. citrate to cis-aconitate(3-) (reversible), EC 4.2.1.3
   cis-aconitate [mitochondrion] + H2O [mitochondrion] + 0.165828 prot_pool [cytoplasm] -> citrate [mitochondrion]
   Genes: ACO1 [YLR304C]

1226. citrate transport (reversible)
   (S)-malate [cytoplasm] + citrate [mitochondrion] + 0.726581 prot_pool [cytoplasm] -> (S)-malate [mitochondrion] + citrate [cytoplasm]
   Genes: CTP1 [YBR291C]

1227. fumarase (reversible), EC 4.2.1.2
   (S)-malate [mitochondrion] + 0.0142652 prot_pool [cytoplasm] -> fumarate [mitochondrion] + H2O [mitochondrion]
   Genes: FUM1 [YPL262W]

1228. fumarase, EC 4.2.1.2
   fumarate [mitochondrion] + H2O [mitochondrion] + 0.0142652 prot_pool [cytoplasm] -> (S)-malate [mitochondrion]
   Genes: FUM1 [YPL262W]

1229. malate dehydrogenase, EC 1.1.1.37
   (S)-malate [mitochondrion] + NAD [mitochondrion] + 0.0520104 prot_pool [cytoplasm] -> H+ [mitochondrion] + NADH [mitochondrion] + oxaloacetate [mitochondrion]
   Genes: MDH1 [YKL085W]

1230. 2-methylcitrate synthase, EC 2.3.3.1
   H2O [mitochondrion] + oxaloacetate [mitochondrion] + propionyl-CoA [mitochondrion] + 0.105786 prot_pool [cytoplasm] -> 2-methylcitrate [mitochondrion] + CoA [mitochondrion] + H+ [mitochondrion]
   Genes: CIT3 [YPR001W]

1231. aconitase, EC 4.2.1.79
   2-methylcitrate [mitochondrion] + 11.2682 prot_pool [cytoplasm] -> (2S,3R)-3-hydroxybutane-1,2,3-tricarboxylic acid [mitochondrion]
   Genes: PDH1 [YPR002W]

1232. aconitase (reversible), EC 4.2.1.79
   (2S,3R)-3-hydroxybutane-1,2,3-tricarboxylic acid [mitochondrion] + 11.2682 prot_pool [cytoplasm] -> 2-methylcitrate [mitochondrion]
   Genes: PDH1 [YPR002W]

1233. methylisocitrate lyase, EC 4.1.3.30
   (2S,3R)-3-hydroxybutane-1,2,3-tricarboxylic acid [mitochondrion] + 1.36734 prot_pool [cytoplasm] -> pyruvate [mitochondrion] + succinate [mitochondrion]
   Genes: ICL2 [YPR006C]

1234. 2-aceto-2-hydroxybutanoate synthase, EC 2.2.1.6
   2-oxobutanoate [mitochondrion] + H+ [mitochondrion] + pyruvate [mitochondrion] + 0.172032 prot_pool [cytoplasm] -> (S)-2-acetyl-2-hydroxybutanoate [mitochondrion] + CO2 [mitochondrion]
   Genes: (ILV6 [YCL009C] and ILV2 [YMR108W]) or ILV2 [YMR108W]

1235. ketol-acid reductoisomerase (2-aceto-2-hydroxybutanoate), EC 1.1.1.86
   (S)-2-acetyl-2-hydroxybutanoate [mitochondrion] + H+ [mitochondrion] + NADPH [mitochondrion] + 0.673467 prot_pool [cytoplasm] -> (2R,3R)-2,3-dihydroxy-3-methylpentanoate [mitochondrion] + NADP(+) [mitochondrion]
   Genes: ILV5 [YLR355C]

1236. dihydroxy-acid dehydratase (2,3-dihydroxy-3-methylpentanoate), EC 4.2.1.9
   (2R,3R)-2,3-dihydroxy-3-methylpentanoate [mitochondrion] + 0.230361 prot_pool [cytoplasm] -> (S)-3-methyl-2-oxopentanoate [mitochondrion] + H2O [mitochondrion]
   Genes: ILV3 [YJR016C]

1237. 3-methyl-2-oxopentanoate transport (reversible)
   (S)-3-methyl-2-oxopentanoate [mitochondrion] -> (S)-3-methyl-2-oxopentanoate [cytoplasm]

1238. 3-methyl-2-oxopentanoate transport
   (S)-3-methyl-2-oxopentanoate [cytoplasm] -> (S)-3-methyl-2-oxopentanoate [mitochondrion]

1239. 3-methyl-oxopentanoate trasport (reversible)
   (S)-3-methyl-2-oxopentanoate [cytoplasm] -> (S)-3-methyl-2-oxopentanoate [extracellular]

1240. 3-methyl-oxopentanoate trasport
   (S)-3-methyl-2-oxopentanoate [extracellular] -> (S)-3-methyl-2-oxopentanoate [cytoplasm]